Pathway: Metabolic pathways - Nocardia vulneris (part 3 of 5)
KEGG pathway nvu01100
Organism: Nocardia vulneris (Prokaryotes > Bacteria > Actinomycetota > Nocardia)
Derived from the reference map by orthology, which does not show that the pathway is active here.
Only part of this genome's gene assignments is listed here.

[Tetrahydrofolate biosynthesis, GTP => THF (module M00126, partly present)]
9. From the product of step 7: 6-(Hydroxymethyl)-7,8-dihydropterin <=> Dihydropteroate. 6-(Hydroxymethyl)-7,8-dihydropterin + 4-Aminobenzoate <=> Dihydropteroate + H2O (R03066, EC 2.5.1.15). Catalysed by dihydropteroate synthase: folP (V7968_09655).
10. From the product of step 8: 6-Hydroxymethyl-7,8-dihydropterin diphosphate <=> Dihydropteroate. 6-Hydroxymethyl-7,8-dihydropterin diphosphate + 4-Aminobenzoate <=> Diphosphate + Dihydropteroate (R03067, EC 2.5.1.15). Catalysed by dihydropteroate synthase: folP.
11. Dihydropteroate <=> Dihydrofolate. Reaction R02237.
12. Dihydrofolate <=> Tetrahydrofolate. Reaction R00936 or R00939.

[Photorespiration (module M00532, partly present)]
1. D-Ribulose 1,5-bisphosphate <=> 2-Phosphoglycolate + 3-Phospho-D-glycerate. Reaction R03140.
2. 2-Phosphoglycolate <=> Glycolate. 2-Phosphoglycolate + H2O <=> Glycolate + Orthophosphate (R01334, EC 3.1.3.18). Catalysed by phosphoglycolate phosphatase: V7968_33615.
3. Glycolate + Oxygen <=> Glyoxylate + Hydrogen peroxide (R00475, EC 1.1.3.15). Catalysed by glycolate dehydrogenase FAD-linked subunit: V7968_31555.
4. Hydrogen peroxide => Oxygen. 2 Hydrogen peroxide <=> Oxygen + 2 H2O (R00009, EC 1.11.1.6). Catalysed by catalase: V7968_09095.
5. From the product of step 3: Glyoxylate + L-Glutamate <=> 2-Oxoglutarate + Glycine. Glycine + 2-Oxoglutarate <=> Glyoxylate + L-Glutamate (R00372, EC 2.6.1.44). Catalysed by alanine-glyoxylate transaminase / serine-glyoxylate transaminase / serine-pyruvate transaminase: V7968_18275.
Alternative to step 5: Glyoxylate <=> Glycine. L-Alanine + Glyoxylate <=> Pyruvate + Glycine (R00369, EC 2.6.1.44). Catalysed by alanine-glyoxylate transaminase / serine-glyoxylate transaminase / serine-pyruvate transaminase: V7968_18275.
6. Glycine <=> L-Serine. 5,10-Methylenetetrahydrofolate + Glycine + H2O <=> Tetrahydrofolate + L-Serine (R00945, EC 2.1.2.1). Catalysed by glycine hydroxymethyltransferase: glyA (V7968_01150), glyA (V7968_26140).
7. L-Serine + Glyoxylate <=> Hydroxypyruvate + Glycine (R00588, EC 2.6.1.45). Catalysed by alanine-glyoxylate transaminase / serine-glyoxylate transaminase / serine-pyruvate transaminase: V7968_18275.
8. Hydroxypyruvate <=> D-Glycerate. Reaction R01388 or R01392.
9. D-Glycerate <=> 3-Phospho-D-glycerate. Reaction R01514.
10. From the product of step 7: Glycine <=> Ammonia. Reaction R01221 (gcvP, lpdA, gcvT, gcvH), as in step 4 of module M00621.

[Formaldehyde assimilation, serine pathway (module M00346, partly present)]
1. Glycine <=> L-Serine. Reaction R00945 (glyA), as in step 6 of module M00532.
2. L-Serine <=> Hydroxypyruvate. Reaction R00588 (V7968_18275), as in step 7 of module M00532.
3. Hydroxypyruvate <=> D-Glycerate. Reaction R01388.
4. D-Glycerate <=> 2-Phospho-D-glycerate. D-Glycerate + ATP <=> 2-Phospho-D-glycerate + ADP (R08572, EC 2.7.1.165). Catalysed by glycerate 2-kinase: V7968_06140, V7968_24090.
5. 2-Phospho-D-glycerate <=> Phosphoenolpyruvate. Reaction R00658 (eno), as in step 2 of module M00003.
6. Phosphoenolpyruvate <=> Oxaloacetate. Orthophosphate + Oxaloacetate <=> H2O + Phosphoenolpyruvate + CO2 (R00345, EC 4.1.1.31). Catalysed by phosphoenolpyruvate carboxylase: ppc (V7968_21030).
7. Oxaloacetate <=> (S)-Malate. Reaction R00342 (V7968_36355), as in step 8 of module M00982.
8. (S)-Malate <=> L-Malyl-CoA. Reaction R01256.
9. L-Malyl-CoA <=> Glyoxylate. Reaction R00473.
10. Glyoxylate <=> Glycine. Reaction R00588 (V7968_18275), as in step 7 of module M00532.

[Siroheme biosynthesis, glutamyl-tRNA => siroheme (module M00846, partly present)]
1. L-Glutamyl-tRNA(Glu) <=> (S)-4-Amino-5-oxopentanoate. Reaction R04109.
2. (S)-4-Amino-5-oxopentanoate <=> 5-Aminolevulinate. 5-Aminolevulinate <=> (S)-4-Amino-5-oxopentanoate (R02272, EC 5.4.3.8). Catalysed by glutamate-1-semialdehyde 2,1-aminomutase: V7968_22780.
3. 5-Aminolevulinate <=> Porphobilinogen. Reaction R00036.
4. Porphobilinogen <=> Hydroxymethylbilane. 4 Porphobilinogen + H2O <=> Hydroxymethylbilane + 4 Ammonia (R00084, EC 2.5.1.61). Catalysed by hydroxymethylbilane synthase: hemC (V7968_04020), hemC (V7968_25335).
5. Hydroxymethylbilane <=> Uroporphyrinogen III. Hydroxymethylbilane <=> Uroporphyrinogen III + H2O (R03165, EC 4.2.1.75). Catalysed by uroporphyrinogen III methyltransferase / synthase: V7968_04015.
6. Uroporphyrinogen III <=> Precorrin 2. 2 S-Adenosyl-L-methionine + Uroporphyrinogen III <=> 2 S-Adenosyl-L-homocysteine + Precorrin 2 (R03194, EC 2.1.1.107). Catalysed by uroporphyrin-III C-methyltransferase / precorrin-2 dehydrogenase / sirohydrochlorin ferrochelatase: cobA (V7968_38445); uroporphyrinogen III methyltransferase / synthase: V7968_04015.
7. Precorrin 2 <=> Sirohydrochlorin. Precorrin 2 + NAD+ <=> Sirohydrochlorin + NADH + H+ (R03947, EC 1.3.1.76). Catalysed by uroporphyrin-III C-methyltransferase / precorrin-2 dehydrogenase / sirohydrochlorin ferrochelatase: cobA.
8. Sirohydrochlorin <=> Siroheme. Siroheme + 2 H+ <=> Fe2+ + Sirohydrochlorin (R02864, EC 4.99.1.4). Catalysed by uroporphyrin-III C-methyltransferase / precorrin-2 dehydrogenase / sirohydrochlorin ferrochelatase: cobA.

[Shikimate pathway, phosphoenolpyruvate + erythrose-4P => chorismate (module M00022, partly present)]
1. Phosphoenolpyruvate + D-Erythrose 4-phosphate <=> 2-Dehydro-3-deoxy-D-arabino-heptonate 7-phosphate. Phosphoenolpyruvate + D-Erythrose 4-phosphate + H2O <=> 2-Dehydro-3-deoxy-D-arabino-heptonate 7-phosphate + Orthophosphate (R01826, EC 2.5.1.54). Catalysed by 3-deoxy-7-phosphoheptulonate synthase: V7968_15410.
2. 2-Dehydro-3-deoxy-D-arabino-heptonate 7-phosphate <=> 3-Dehydroquinate. 2-Dehydro-3-deoxy-D-arabino-heptonate 7-phosphate <=> 3-Dehydroquinate + Orthophosphate (R03083, EC 4.2.3.4). Catalysed by 3-dehydroquinate synthase: aroB (V7968_36215).
3. 3-Dehydroquinate <=> 3-Dehydroshikimate. 3-Dehydroquinate <=> 3-Dehydroshikimate + H2O (R03084, EC 4.2.1.10). Catalysed by 3-dehydroquinate dehydratase II: aroQ (V7968_06130).
4. 3-Dehydroshikimate <=> Shikimate. Reaction R02413.
5. Shikimate <=> Shikimate 3-phosphate. Reaction R02412.
6. Shikimate 3-phosphate <=> 5-O-(1-Carboxyvinyl)-3-phosphoshikimate. Phosphoenolpyruvate + Shikimate 3-phosphate <=> Orthophosphate + 5-O-(1-Carboxyvinyl)-3-phosphoshikimate (R03460, EC 2.5.1.19). Catalysed by 3-phosphoshikimate 1-carboxyvinyltransferase: aroA (V7968_42710).
7. 5-O-(1-Carboxyvinyl)-3-phosphoshikimate <=> Chorismate. 5-O-(1-Carboxyvinyl)-3-phosphoshikimate <=> Chorismate + Orthophosphate (R01714, EC 4.2.3.5). Catalysed by chorismate synthase: aroC (V7968_36205).

[Heme biosynthesis, plants and bacteria, glutamate => heme (module M00121, partly present)]
1. L-Glutamate <=> L-Glutamyl-tRNA(Glu). tRNA(Glu) + L-Glutamate + ATP <=> L-Glutamyl-tRNA(Glu) + Diphosphate + AMP (R05578, EC 6.1.1.17). Catalysed by glutamyl-tRNA synthetase: gluQRS (V7968_08630), gltX (V7968_39525).
2. L-Glutamyl-tRNA(Glu) <=> (S)-4-Amino-5-oxopentanoate. Reaction R04109.
3. (S)-4-Amino-5-oxopentanoate <=> 5-Aminolevulinate. Reaction R02272 (V7968_22780), as in step 2 of module M00846.
4. 5-Aminolevulinate <=> Porphobilinogen. Reaction R00036.
5. Porphobilinogen <=> Hydroxymethylbilane. Reaction R00084 (hemC), as in step 4 of module M00846.
6. Hydroxymethylbilane <=> Uroporphyrinogen III. Reaction R03165 (V7968_04015), as in step 5 of module M00846.
7. Uroporphyrinogen III <=> Coproporphyrinogen III. Uroporphyrinogen III <=> Coproporphyrinogen III + 4 CO2 (R03197, EC 4.1.1.37). Catalysed by uroporphyrinogen decarboxylase: hemE (V7968_37180).
8. Coproporphyrinogen III <=> Protoporphyrinogen IX. Reaction R03220 or R06895.
9. Protoporphyrinogen IX <=> Protoporphyrin. Reaction R03222 or R09489 or R12605.
10. Protoporphyrin <=> Heme. Reaction R00310.

[Thiamine biosynthesis, prokaryotes, AIR (+ DXP/glycine) => TMP/TPP (module M00895, partly present)]
1. Sulfur-carrier protein <=> Adenylyl-[sulfur-carrier protein]. Reaction R07459.
2. Adenylyl-[sulfur-carrier protein] <=> Thiocarboxy-[sulfur-carrier protein]. Reaction R07461.
3. New starting compound: Glycine <=> Iminoglycine. Glycine + Oxygen <=> Iminoglycine + Hydrogen peroxide (R07463, EC 1.4.3.19). Catalysed by glycine oxidase: thiO (V7968_05205).
4. 1-Deoxy-D-xylulose 5-phosphate + Iminoglycine + Thiocarboxy-[sulfur-carrier protein] <=> 2-[(2R,5Z)-2-Carboxy-4-methylthiazol-5(2H)-ylidene]ethyl phosphate. Reaction R10247.
5. 2-[(2R,5Z)-2-Carboxy-4-methylthiazol-5(2H)-ylidene]ethyl phosphate <=> 2-(2-Carboxy-4-methylthiazol-5-yl)ethyl phosphate. Reaction R09977.
6. New starting compound: Aminoimidazole ribotide <=> 4-Amino-2-methyl-5-(phosphooxymethyl)pyrimidine. Aminoimidazole ribotide + S-Adenosyl-L-methionine <=> 4-Amino-2-methyl-5-(phosphooxymethyl)pyrimidine + 5'-Deoxyadenosine + L-Methionine + Formate + CO (R03472, EC 4.1.99.17). Catalysed by phosphomethylpyrimidine synthase: thiC (V7968_04930).
7. 4-Amino-2-methyl-5-(phosphooxymethyl)pyrimidine <=> 4-Amino-5-hydroxymethyl-2-methylpyrimidine diphosphate. ATP + 4-Amino-2-methyl-5-(phosphooxymethyl)pyrimidine <=> ADP + 4-Amino-5-hydroxymethyl-2-methylpyrimidine diphosphate (R04509, EC 2.7.4.7). Catalysed by hydroxymethylpyrimidine/phosphomethylpyrimidine kinase: thiD (V7968_05095).
8. 4-Amino-5-hydroxymethyl-2-methylpyrimidine diphosphate + 2-(2-Carboxy-4-methylthiazol-5-yl)ethyl phosphate <=> Thiamin monophosphate. 4-Amino-5-hydroxymethyl-2-methylpyrimidine diphosphate + 2-(2-Carboxy-4-methylthiazol-5-yl)ethyl phosphate <=> Thiamin monophosphate + Diphosphate + CO2 (R10712, EC 2.5.1.3). Catalysed by thiamine-phosphate pyrophosphorylase: thiE (V7968_05210).
9. Thiamin monophosphate <=> Thiamin diphosphate. ATP + Thiamin monophosphate <=> ADP + Thiamin diphosphate (R00617, EC 2.7.4.16). Catalysed by thiamine-monophosphate kinase: thiL (V7968_39440).

[NAD biosynthesis, aspartate => quinolinate => NAD (module M00115, partly present)]
1. L-Aspartate <=> Iminoaspartate. Reaction R00481 or R07410 or R07407.
2. Iminoaspartate <=> Quinolinate. Quinolinate + 2 H2O + Orthophosphate <=> Iminoaspartate + Glycerone phosphate (R04292, EC 2.5.1.72). Catalysed by quinolinate synthase: nadA (V7968_19945).
3. Quinolinate <=> Nicotinate D-ribonucleotide. Nicotinate D-ribonucleotide + Diphosphate + CO2 <=> Quinolinate + 5-Phospho-alpha-D-ribose 1-diphosphate (R03348, EC 2.4.2.19). Catalysed by nicotinate-nucleotide pyrophosphorylase (carboxylating): nadC (V7968_19955).
4. Nicotinate D-ribonucleotide <=> Deamino-NAD+. ATP + Nicotinate D-ribonucleotide <=> Diphosphate + Deamino-NAD+ (R03005, EC 2.7.7.18). Catalysed by nicotinate-nucleotide adenylyltransferase: nadD (V7968_17010).
5. Deamino-NAD+ <=> NAD+. ATP + Deamino-NAD+ + Ammonia <=> AMP + Diphosphate + NAD+ (R00189, EC 6.3.1.5). Catalysed by NAD+ synthase: nadE (V7968_40180).

[Trehalose biosynthesis, D-glucose-1P => trehalose (module M00565, partly present)]
1. D-Glucose 1-phosphate <=> ADP-glucose. Reaction R00948 (glgC), as in step 3 of module M00854.
2. ADP-glucose <=> Amylose. Reaction R02421.
3. Amylose <=> Starch. Reaction R02110 (glgB), as in step 5 of module M00854.
4. Starch <=> Maltodextrin. Starch + n H2O <=> (n+1) Maltodextrin (R11261, EC 3.2.1.68). Catalysed by isoamylase: glgX (V7968_19815).
5. Maltodextrin <=> 1-alpha-D-[(1->4)-alpha-D-Glucosyl](n-1)-alpha-D-glucopyranoside (R01824, EC 5.4.99.15). Catalysed by (1->4)-alpha-D-glucan 1-alpha-D-glucosylmutase: treY (V7968_19810).
6. 1-alpha-D-[(1->4)-alpha-D-Glucosyl](n-1)-alpha-D-glucopyranoside <=> alpha,alpha-Trehalose. Reaction R11256.

[Ergothioneine biosynthesis, bacteria, histidine => ergothioneine (module M01062, partly present)]
1. L-Glutamate + L-Cysteine <=> gamma-L-Glutamyl-L-cysteine. ATP + L-Glutamate + L-Cysteine <=> ADP + Orthophosphate + gamma-L-Glutamyl-L-cysteine (R00894, EC 6.3.2.2). Catalysed by glutamate---cysteine ligase: egtA (V7968_01900); glutamate---cysteine ligase / carboxylate-amine ligase: V7968_29370.
2. New starting compound: L-Histidine <=> Hercynine. L-Histidine + 3 S-Adenosyl-L-methionine + H+ <=> Hercynine + 3 S-Adenosyl-L-homocysteine (R01169, EC 2.1.1.44). Catalysed by L-histidine Nalpha-methyltransferase: egtD (V7968_01885).
3. gamma-L-Glutamyl-L-cysteine + Hercynine <=> gamma-L-Glutamyl-S-(hercyn-2-yl)-L-cysteine S-oxide. Hercynine + gamma-L-Glutamyl-L-cysteine + Oxygen <=> gamma-L-Glutamyl-S-(hercyn-2-yl)-L-cysteine S-oxide + H2O (R11013, EC 1.14.99.50). Catalysed by gamma-glutamyl hercynylcysteine S-oxide synthase: egtB (V7968_01895).
4. gamma-L-Glutamyl-S-(hercyn-2-yl)-L-cysteine S-oxide <=> S-(Hercyn-2-yl)-L-cysteine S-oxide. gamma-L-Glutamyl-S-(hercyn-2-yl)-L-cysteine S-oxide + H2O <=> S-(Hercyn-2-yl)-L-cysteine S-oxide + L-Glutamate (R11021, EC 3.5.1.118). Catalysed by gamma-glutamyl hercynylcysteine S-oxide hydrolase: egtC (V7968_01890).
5. S-(Hercyn-2-yl)-L-cysteine S-oxide <=> Ergothioneine. Reaction R11023.

[Pyrimidine ribonucleotide biosynthesis, UMP => UDP/UTP,CDP/CTP (module M00052, partly present)]
1. UMP <=> UDP. ATP + UMP <=> ADP + UDP (R00158, EC 2.7.4.22). Catalysed by uridylate kinase: pyrH (V7968_38865).
2. UDP <=> UTP. ATP + UDP <=> ADP + UTP (R00156, EC 2.7.4.6). Catalysed by nucleoside-diphosphate kinase: ndk.
3. UTP <=> CTP. Reaction R00571 or R00573.
4. CTP <=> CDP. ATP + CDP <=> ADP + CTP (R00570, EC 2.7.4.6). Catalysed by nucleoside-diphosphate kinase: ndk.

[Polyamine biosynthesis, arginine => agmatine => putrescine => spermidine (module M00133, partly present)]
1. L-Arginine <=> Agmatine. L-Arginine <=> Agmatine + CO2 (R00566, EC 4.1.1.19). Catalysed by arginine decarboxylase: V7968_42035.
2. Agmatine <=> Putrescine. Agmatine + H2O <=> Putrescine + Urea (R01157, EC 3.5.3.11). Catalysed by agmatinase: V7968_26665.
3. New starting compound: S-Adenosyl-L-methionine <=> S-Adenosylmethioninamine. Reaction R00178.
4. S-Adenosylmethioninamine + Putrescine <=> Spermidine. S-Adenosylmethioninamine + Putrescine <=> 5'-Methylthioadenosine + Spermidine (R01920, EC 2.5.1.16). Catalysed by spermidine synthase: speD (V7968_37520).

[Histidine degradation, histidine => N-formiminoglutamate => glutamate (module M00045, partly present)]
1. L-Histidine <=> Urocanate. L-Histidine <=> Urocanate + Ammonia (R01168, EC 4.3.1.3). Catalysed by histidine ammonia-lyase: hutH (V7968_24440), hutH (V7968_30160).
2. Urocanate <=> 4-Imidazolone-5-propanoate. 4-Imidazolone-5-propanoate <=> Urocanate + H2O (R02914, EC 4.2.1.49). Catalysed by urocanate hydratase: hutU (V7968_24445).
3. 4-Imidazolone-5-propanoate <=> N-Formimino-L-glutamate. 4-Imidazolone-5-propanoate + H2O <=> N-Formimino-L-glutamate (R02288, EC 3.5.2.7). Catalysed by imidazolonepropionase: hutI (V7968_24460).
4. N-Formimino-L-glutamate <=> N-Formyl-L-glutamate. Reaction R02286.
5. N-Formyl-L-glutamate <=> L-Glutamate. Reaction R00525.

[Betaine degradation, bacteria, betaine => pyruvate (module M00975, partly present)]
1. Betaine <=> N,N-Dimethylglycine. Reaction R13016.
2. N,N-Dimethylglycine <=> Sarcosine. Reaction R01564 or R01565 or R13028.
3. Sarcosine <=> Glycine. Sarcosine + H2O + Oxygen <=> Glycine + Formaldehyde + Hydrogen peroxide (R00610, EC 1.5.3.1). Catalysed by sarcosine oxidase: solA (V7968_26105), solA (V7968_30050).
4. Glycine <=> L-Serine. Reaction R00945 (glyA), as in step 6 of module M00532.
5. L-Serine <=> Pyruvate. L-Serine <=> Pyruvate + Ammonia (R00220, EC 4.3.1.19). Catalysed by threonine dehydratase: V7968_41640.

[Thiamine salvage pathway, HMP/HET => TMP (module M00899, partly present)]
1. 5-(2-Hydroxyethyl)-4-methylthiazole <=> 4-Methyl-5-(2-phosphooxyethyl)thiazole. Reaction R04448.
2. New starting compound: 4-Amino-5-hydroxymethyl-2-methylpyrimidine <=> 4-Amino-2-methyl-5-(phosphooxymethyl)pyrimidine. ATP + 4-Amino-5-hydroxymethyl-2-methylpyrimidine <=> ADP + 4-Amino-2-methyl-5-(phosphooxymethyl)pyrimidine (R03471, EC 2.7.1.49). Catalysed by hydroxymethylpyrimidine/phosphomethylpyrimidine kinase: thiD.
3. 4-Amino-2-methyl-5-(phosphooxymethyl)pyrimidine <=> 4-Amino-5-hydroxymethyl-2-methylpyrimidine diphosphate. Reaction R04509 (thiD), as in step 7 of module M00895.
4. 4-Amino-5-hydroxymethyl-2-methylpyrimidine diphosphate + 4-Methyl-5-(2-phosphooxyethyl)thiazole <=> Thiamin monophosphate. 4-Amino-5-hydroxymethyl-2-methylpyrimidine diphosphate + 4-Methyl-5-(2-phosphooxyethyl)thiazole <=> Diphosphate + Thiamin monophosphate (R03223, EC 2.5.1.3). Catalysed by thiamine-phosphate pyrophosphorylase: thiE.

[Serine biosynthesis, glycerate-3P => serine (module M00020, partly present)]
1. 3-Phospho-D-glycerate <=> 3-Phosphonooxypyruvate. Reaction R01513.
2. 3-Phosphonooxypyruvate <=> O-Phospho-L-serine. O-Phospho-L-serine + 2-Oxoglutarate <=> 3-Phosphonooxypyruvate + L-Glutamate (R04173, EC 2.6.1.52). Catalysed by phosphoserine aminotransferase: serC (V7968_11145).
3. O-Phospho-L-serine <=> L-Serine. O-Phospho-L-serine + H2O <=> L-Serine + Orthophosphate (R00582, EC 3.1.3.3). Catalysed by phosphoserine phosphatase: serB (V7968_40010).

[GABA (gamma-Aminobutyrate) shunt (module M00027, partly present)]
1. L-Glutamate <=> 4-Aminobutanoate. L-Glutamate <=> 4-Aminobutanoate + CO2 (R00261, EC 4.1.1.15). Catalysed by glutamate decarboxylase: V7968_10550.
2. 4-Aminobutanoate <=> Succinate semialdehyde. 4-Aminobutanoate + 2-Oxoglutarate <=> Succinate semialdehyde + L-Glutamate (R01648, EC 2.6.1.19). Catalysed by 4-aminobutyrate aminotransferase / (S)-3-amino-2-methylpropionate transaminase / 5-aminovalerate transaminase: gabT (V7968_30250).
3. Succinate semialdehyde <=> Succinate. Reaction R00713 or R00714.

[Guanine ribonucleotide biosynthesis, IMP => GDP,GTP (module M00050, partly present)]
1. IMP <=> Xanthosine 5'-phosphate. Reaction R01130.
2. Xanthosine 5'-phosphate <=> GMP. Reaction R01230 or R01231.
3. GMP <=> GDP. ATP + GMP <=> ADP + GDP (R00332, EC 2.7.4.8). Catalysed by guanylate kinase: gmk (V7968_36040).
4. GDP <=> GTP. ATP + GDP <=> ADP + GTP (R00330, EC 2.7.4.6). Catalysed by nucleoside-diphosphate kinase: ndk.

[Galactose degradation, Leloir pathway, galactose => alpha-D-glucose-1P (module M00632, partly present)]
1. D-Galactose <=> alpha-D-Galactose. Reaction R10619.
2. alpha-D-Galactose <=> alpha-D-Galactose 1-phosphate. ATP + alpha-D-Galactose <=> ADP + alpha-D-Galactose 1-phosphate (R01092, EC 2.7.1.6). Catalysed by galactokinase: galK (V7968_42030).
3. alpha-D-Galactose 1-phosphate + UDP-glucose <=> UDP-alpha-D-galactose + D-Glucose 1-phosphate. Reaction R00955.
4. UDP-alpha-D-galactose <=> UDP-glucose. UDP-glucose <=> UDP-alpha-D-galactose (R00291, EC 5.1.3.2). Catalysed by UDP-glucose 4-epimerase: V7968_06570.

[Glycogen degradation, glycogen => glucose-6P (module M00855, partly present)]
1. Starch <=> D-Glucose 1-phosphate. Starch + Orthophosphate <=> Amylose + D-Glucose 1-phosphate (R02111, EC 2.4.1.1). Catalysed by glycogen phosphorylase: glgP (V7968_13775).
2. D-Glucose 1-phosphate <=> D-Glucose 6-phosphate (R08639, EC 5.4.2.2). Catalysed by phosphoglucomutase: pgm.

[Guanine ribonucleotide degradation, GMP => Urate (module M00959, partly present)]
1. GMP <=> Guanosine. Reaction R01227.
2. Guanosine <=> Guanine. Guanosine + Orthophosphate <=> Guanine + alpha-D-Ribose 1-phosphate (R02147, EC 2.4.2.1). Catalysed by purine-nucleoside/S-methyl-5'-thioadenosine phosphorylase / adenosine deaminase: pgeF (V7968_19530).
3. Guanine <=> Xanthine. Guanine + H2O <=> Xanthine + Ammonia (R01676, EC 3.5.4.3). Catalysed by guanine deaminase: guaD (V7968_18985).
4. Xanthine <=> Urate. Reaction R02103 or R02107.

[Further reactions]
3-Hydroxypropionyl-CoA <=> Propenoyl-CoA. 3-Hydroxypropionyl-CoA <=> Propenoyl-CoA + H2O (R03045, EC 4.2.1.17). Catalysed by enoyl-CoA hydratase: V7968_37235; 3-hydroxyacyl-CoA dehydrogenase / enoyl-CoA hydratase / 3-hydroxybutyryl-CoA epimerase: V7968_08830, V7968_11395.
(S)-Methylmalonyl-CoA <=> (R)-Methylmalonyl-CoA. (R)-Methylmalonyl-CoA <=> (S)-Methylmalonyl-CoA (R02765, EC 5.1.99.1). Catalysed by methylmalonyl-CoA/ethylmalonyl-CoA epimerase: mce (V7968_13730).
Malonyl-CoA <=> 3,5,7,9,11,13,15-Heptaoxo-hexadecanoyl-[acp]. 8 Malonyl-CoA + Acyl-carrier protein <=> 3,5,7,9,11,13,15-Heptaoxo-hexadecanoyl-[acp] + 8 CO2 + 8 CoA (R09258, EC 2.3.1.-). Catalysed by minimal PKS ketosynthase (KS/KS alpha): V7968_14835; minimal PKS acyl carrier protein: V7968_14845.
3,5,7,9,11,13,15-Heptaoxo-hexadecanoyl-[acp] <=> 7,9,12-Octaketide intermediate 1 (R09259). Catalysed by minimal PKS ketosynthase (KS/KS alpha): V7968_14835; minimal PKS acyl carrier protein: V7968_14845.
7,9,12-Octaketide intermediate 1 <=> 7,9,12-Octaketide intermediate 2. 7,9,12-Octaketide intermediate 1 + NADPH + H+ <=> 7,9,12-Octaketide intermediate 2 + NADP+ (R09262, EC 1.1.1.-). Catalysed by ketoreductase: fabG (V7968_14850).
Malonamoyl-[acyl-carrier protein] + Malonyl-CoA <=> 18-Carbamoyl-3,5,7,9,11,13,15,17-octaoxooctadecanoyl-[acp]. Malonamoyl-[acyl-carrier protein] + 8 Malonyl-CoA <=> 18-Carbamoyl-3,5,7,9,11,13,15,17-octaoxooctadecanoyl-[acp] + 8 CO2 + 8 CoA (R11516, EC 2.3.1.260). Catalysed by minimal PKS ketosynthase (KS/KS alpha): V7968_14835; minimal PKS acyl carrier protein: V7968_14845.
18-Carbamoyl-3,5,7,9,11,13,15,17-octaoxooctadecanoyl-[acp] <=> C-9 Reduced nonaketamide. 18-Carbamoyl-3,5,7,9,11,13,15,17-octaoxooctadecanoyl-[acp] + NADPH + H+ <=> C-9 Reduced nonaketamide + NADP+ (R06642, EC 1.1.1.-). Catalysed by ketoreductase: fabG.
Malonyl-CoA <=> 3,5,7,9,11,13,15,17,19-Nonaoxo-eicosanoyl-[acp]. 10 Malonyl-CoA + Acyl-carrier protein <=> 3,5,7,9,11,13,15,17,19-Nonaoxo-eicosanoyl-[acp] + 10 CO2 + 10 CoA (R06643, EC 2.3.1.235, 2.3.1.-). Catalysed by minimal PKS ketosynthase (KS/KS alpha): V7968_14835; minimal PKS acyl carrier protein: V7968_14845.
7,9,12-Decaketide intermediate 1 <=> 7,9,12-Decaketide intermediate 2. 7,9,12-Decaketide intermediate 1 + NADPH + H+ <=> 7,9,12-Decaketide intermediate 2 + NADP+ (R09263, EC 1.1.1.-). Catalysed by ketoreductase: fabG.
Ultra-long-chain di-unsaturated 3-oxo-fatty acyl-[acyl-carrier protein] <=> Ultra-long-chain di-unsaturated (3R)-3-hydroxyacyl-[acyl-carrier protein]. Ultra-long-chain di-unsaturated (3R)-3-hydroxyacyl-[acyl-carrier protein] + NADP+ <=> Ultra-long-chain di-unsaturated 3-oxo-fatty acyl-[acyl-carrier protein] + NADPH + H+ (R13271, EC 1.1.1.-). Catalysed by meromycolic acid 3-oxoacyl-[acyl-carrier protein] reductase: fabG1.
Ultra-long-chain di-unsaturated trans-2-enoyl-[acyl-carrier protein] <=> Ultra-long-chain di-unsaturated acyl-[acyl-carrier protein]. Ultra-long-chain di-unsaturated acyl-[acyl-carrier protein] + NAD+ <=> Ultra-long-chain di-unsaturated trans-2-enoyl-[acyl-carrier protein] + NADH + H+ (R13273, EC 1.3.1.118). Catalysed by meromycolic acid enoyl-[acyl-carrier protein] reductase: inhA.
4-Hydroxy-2-oxopentanoate <=> Pyruvate + Acetaldehyde. Acetaldehyde + Pyruvate <=> 4-Hydroxy-2-oxopentanoate (R00750, EC 4.1.3.39). Catalysed by 4-hydroxy 2-oxovalerate aldolase: dmpG (V7968_10045).
Pyruvate <=> Phosphoenolpyruvate. ATP + Pyruvate + H2O <=> AMP + Phosphoenolpyruvate + Orthophosphate (R00199, EC 2.7.9.2). Catalysed by pyruvate, water dikinase: ppsA (V7968_25785).
(2S)-Ethylmalonyl-CoA <=> (2R)-Ethylmalonyl-CoA (R09979, EC 5.1.99.1). Catalysed by methylmalonyl-CoA/ethylmalonyl-CoA epimerase: mce.
2-Oxoglutarate <=> L-Glutamate. L-Glutamate + NADP+ + H2O <=> 2-Oxoglutarate + Ammonia + NADPH + H+ (R00248, EC 1.4.1.13). Catalysed by glutamate synthase (NADPH) large chain: gltB (V7968_07660).
L-Glutamate <=> L-threo-3-Methylaspartate. L-threo-3-Methylaspartate <=> L-Glutamate (R00262, EC 5.4.99.1). Catalysed by methylaspartate mutase epsilon subunit: V7968_23235.
5'-Methylthioadenosine <=> S-Methyl-5-thio-D-ribose 1-phosphate. 5'-Methylthioadenosine + Orthophosphate <=> Adenine + S-Methyl-5-thio-D-ribose 1-phosphate (R01402, EC 2.4.2.28). Catalysed by purine-nucleoside/S-methyl-5'-thioadenosine phosphorylase / adenosine deaminase: pgeF.
S-Methyl-5-thio-D-ribose 1-phosphate <=> S-Methyl-5-thio-D-ribulose 1-phosphate (R04420, EC 5.3.1.23). Catalysed by methylthioribose-1-phosphate isomerase: mtnA (V7968_42460).
2,3-Diketo-5-methylthiopentyl-1-phosphate <=> 1,2-Dihydroxy-5-(methylthio)pent-1-en-3-one. 2,3-Diketo-5-methylthiopentyl-1-phosphate + H2O <=> 1,2-Dihydroxy-5-(methylthio)pent-1-en-3-one + Orthophosphate (R07395, EC 3.1.3.77). Catalysed by enolase-phosphatase E1: mtnC (V7968_42470).
Cobalt-precorrin 4 <=> Cobalt-precorrin 5A. Cobalt-precorrin 4 + S-Adenosyl-L-methionine <=> Cobalt-precorrin 5A + S-Adenosyl-L-homocysteine (R05810, EC 2.1.1.271). Catalysed by precorrin-4/cobalt-precorrin-4 C11-methyltransferase: cobM (V7968_03065).
Cobalt-dihydro-precorrin 6 <=> Cobalt-precorrin 7. Cobalt-dihydro-precorrin 6 + S-Adenosyl-L-methionine <=> Cobalt-precorrin 7 + S-Adenosyl-L-homocysteine + CO2 (R07774, EC 2.1.1.196). Catalysed by precorrin-6B C5,15-methyltransferase / cobalt-precorrin-6B C5,C15-methyltransferase: cbiE (V7968_34300).
Cobalt-precorrin 7 <=> Cobalt-precorrin 8. Cobalt-precorrin 7 + S-Adenosyl-L-methionine <=> Cobalt-precorrin 8 + S-Adenosyl-L-homocysteine (R07775, EC 2.1.1.289). Catalysed by precorrin-6B C5,15-methyltransferase / cobalt-precorrin-6B C5,C15-methyltransferase: cbiE.
15-cis-Phytoene <=> all-trans-Phytofluene. 15-cis-Phytoene + Acceptor <=> all-trans-Phytofluene + Reduced acceptor (R09692, EC 1.3.99.28, 1.3.99.29, 1.3.99.31). Catalysed by phytoene desaturase: crtI (V7968_19330), crtI (V7968_31225).
all-trans-Phytofluene <=> all-trans-zeta-Carotene. all-trans-Phytofluene + Acceptor <=> all-trans-zeta-Carotene + Reduced acceptor (R04787, EC 1.3.99.28, 1.3.99.29, 1.3.99.31). Catalysed by phytoene desaturase: crtI.
all-trans-zeta-Carotene <=> all-trans-Neurosporene. all-trans-zeta-Carotene + Reduced acceptor + Oxygen <=> all-trans-Neurosporene + 2 H2O + Acceptor (R04798, EC 1.3.99.26, 1.3.99.28, 1.3.99.31). Catalysed by phytoene desaturase: crtI.
all-trans-Neurosporene <=> Lycopene. all-trans-Neurosporene + Reduced acceptor + Oxygen <=> Lycopene + Acceptor + 2 H2O (R04800, EC 1.3.99.26, 1.3.99.31). Catalysed by phytoene desaturase: crtI.
Dolichyl phosphate D-mannose + [Protein]-L-serine <=> (Man)1 (Ser/Thr)1. Dolichyl phosphate D-mannose + [Protein]-L-serine <=> Dolichyl phosphate + G13027 (R07620, EC 2.4.1.109). Catalysed by dolichyl-phosphate-mannose-protein mannosyltransferase: V7968_02025.
5-Aminopentanoate <=> 5-Oxopentanoate. 5-Aminopentanoate + 2-Oxoglutarate <=> 5-Oxopentanoate + L-Glutamate (R02274, EC 2.6.1.48). Catalysed by 4-aminobutyrate aminotransferase / (S)-3-amino-2-methylpropionate transaminase / 5-aminovalerate transaminase: gabT.
(S)-2-Hydroxyglutarate <=> 2-Oxoglutarate. (S)-2-Hydroxyglutarate + Quinone <=> 2-Oxoglutarate + Hydroquinone (R12217, EC 1.1.5.13). Catalysed by (S)-2-hydroxyglutarate dehydrogenase: lhgO (V7968_07105).
Isochorismate <=> 2-Succinyl-5-enolpyruvyl-6-hydroxy-3-cyclohexene-1-carboxylate. Isochorismate + 2-Oxoglutarate <=> 2-Succinyl-5-enolpyruvyl-6-hydroxy-3-cyclohexene-1-carboxylate + CO2 (R08165, EC 2.2.1.9). Catalysed by 2-succinyl-5-enolpyruvyl-6-hydroxy-3-cyclohexene-1-carboxylate synthase: menD (V7968_03815).
2-Succinylbenzoate <=> 2-Succinylbenzoyl-CoA. ATP + 2-Succinylbenzoate + CoA <=> AMP + Diphosphate + 2-Succinylbenzoyl-CoA (R04030, EC 6.2.1.26). Catalysed by o-succinylbenzoate---CoA ligase: menE (V7968_03840).
Precorrin 3A <=> Precorrin 3B. Precorrin 3A + Oxygen + NADH + H+ <=> Precorrin 3B + NAD+ + H2O (R05217, EC 1.14.13.83). Catalysed by precorrin-3B synthase: cobG (V7968_34255).
Precorrin 4 <=> Precorrin 5. S-Adenosyl-L-methionine + Precorrin 4 <=> S-Adenosyl-L-homocysteine + Precorrin 5 (R05181, EC 2.1.1.133). Catalysed by precorrin-4/cobalt-precorrin-4 C11-methyltransferase: cobM.
Precorrin 5 <=> Precorrin 6X. Precorrin 6X + Acetate + S-Adenosyl-L-homocysteine <=> Precorrin 5 + S-Adenosyl-L-methionine + H2O (R05219, EC 2.1.1.152). Catalysed by precorrin-6A synthase: cobF (V7968_02945).
Precorrin 6Y <=> Precorrin 8X. 2 S-Adenosyl-L-methionine + Precorrin 6Y <=> 2 S-Adenosyl-L-homocysteine + Precorrin 8X + CO2 (R05149, EC 2.1.1.132). Catalysed by precorrin-6B C5,15-methyltransferase / cobalt-precorrin-6B C5,C15-methyltransferase: cbiE.
Hydrogenobyrinate a,c diamide <=> Cob(II)yrinate a,c diamide. Hydrogenobyrinate a,c diamide + Cobalt ion + ATP + H2O <=> Cob(II)yrinate a,c diamide + Orthophosphate + ADP + H+ (R05227, EC 6.6.1.2). Catalysed by cobaltochelatase CobN: cobN (V7968_34240).
Malonyl-[acp] methyl ester <=> 3-Ketoglutaryl-[acp] methyl ester. Malonyl-[acp] methyl ester + Malonyl-[acyl-carrier protein] <=> 3-Ketoglutaryl-[acp] methyl ester + CO2 + Acyl-carrier protein (R10115, EC 2.3.1.179). Catalysed by 3-oxoacyl-[acyl-carrier-protein] synthase II: V7968_33855.
3-Ketoglutaryl-[acp] methyl ester <=> 3-Hydroxyglutaryl-[acp] methyl ester. 3-Ketoglutaryl-[acp] methyl ester + NADPH + H+ <=> 3-Hydroxyglutaryl-[acp] methyl ester + NADP+ (R10116, EC 1.1.1.100). Catalysed by 3-oxoacyl-[acyl-carrier protein] reductase: fabG, V7968_37415.
Glutaryl-[acp] methyl ester <=> 3-Ketopimeloyl-[acp] methyl ester. Glutaryl-[acp] methyl ester + Malonyl-[acyl-carrier protein] <=> 3-Ketopimeloyl-[acp] methyl ester + CO2 + Acyl-carrier protein (R10119, EC 2.3.1.179). Catalysed by 3-oxoacyl-[acyl-carrier-protein] synthase II: V7968_33855.
3-Ketopimeloyl-[acp] methyl ester <=> 3-Hydroxypimeloyl-[acp] methyl ester. 3-Ketopimeloyl-[acp] methyl ester + NADPH + H+ <=> 3-Hydroxypimeloyl-[acp] methyl ester + NADP+ (R10120, EC 1.1.1.100). Catalysed by 3-oxoacyl-[acyl-carrier protein] reductase: fabG, V7968_37415.
D-Xylulose <=> D-Xylulose 5-phosphate. ATP + D-Xylulose <=> ADP + D-Xylulose 5-phosphate (R01639, EC 2.7.1.17). Catalysed by xylulokinase: V7968_25155.
L-Homoserine <=> O-Phospho-L-homoserine. ATP + L-Homoserine <=> ADP + O-Phospho-L-homoserine (R01771, EC 2.7.1.39). Catalysed by homoserine kinase: thrB (V7968_13600).
L-Homocysteine <=> L-Methionine. 5-Methyltetrahydrofolate + L-Homocysteine <=> Tetrahydrofolate + L-Methionine (R00946, EC 2.1.1.13). Catalysed by 5-methyltetrahydrofolate--homocysteine methyltransferase: metH (V7968_34695).
L-Homocysteine <=> L-Methionine. 5-Methyltetrahydropteroyltri-L-glutamate + L-Homocysteine <=> Tetrahydropteroyltri-L-glutamate + L-Methionine (R04405, EC 2.1.1.14). Catalysed by 5-methyltetrahydropteroyltriglutamate--homocysteine methyltransferase: metE (V7968_04325), metE (V7968_39380).
Cob(II)yrinate a,c diamide <=> Adenosyl cobyrinate a,c diamide. 2 ATP + 2 Cob(II)yrinate a,c diamide + [Reduced NADPH---hemoprotein reductase] <=> 2 Triphosphate + 2 Adenosyl cobyrinate a,c diamide + [Oxidized NADPH---hemoprotein reductase] (R12184, EC 2.5.1.17). Catalysed by cob(I)alamin adenosyltransferase: cobO (V7968_38510).
Dimethylbenzimidazole <=> N1-(5-Phospho-alpha-D-ribosyl)-5,6-dimethylbenzimidazole. Nicotinate D-ribonucleotide + Dimethylbenzimidazole <=> Nicotinate + N1-(5-Phospho-alpha-D-ribosyl)-5,6-dimethylbenzimidazole + H+ (R04148, EC 2.4.2.21). Catalysed by nicotinate-nucleotide--dimethylbenzimidazole phosphoribosyltransferase: cobT (V7968_19105).
